Inositol phosphate metabolism in Homo sapiens
Subsystem of blankName (saracardoso/Metabolic_Models), a genome-scale metabolic model of Homo sapiens. It holds 87 reactions and 108 genes.

1. MAR07654, EC 2.7.4.21
   5-pp-inspP5 + H2O → H+ + myo-inositol-hexakisphosphate + Pi  (nucleus)
   Genes: IP6K2 or PPIP5K2 or IP6K3 or PPIP5K1 or IP6K1
   KEGG R05779; MetaNetX MNXR103044 Closed in the default model.

2. MAR08800, EC 2.7.1.151
   1D-myo-inositol-1,3,4,6-tetrakisphosphate + ATP → 1D-myo-inositol-1,3,4,5,6-pentakisphosphate + ADP + H+  (nucleus)
   Genes: IPMK
   KEGG R03478; MetaNetX MNXR100888 Closed in the default model.

3. MAR08836, EC 2.7.4.21
   1D-myo-inositol-bisdiphosphate-tetrakisphosphate + 2 H2O → 1D-myo-inositol-1,3,4,5,6-pentakisphosphate + H+ + Pi + PPi  (nucleus)
   Genes: IP6K2 or PPIP5K2 or IP6K3 or PPIP5K1 or IP6K1
   MetaNetX MNXR101556 Closed in the default model.

4. MAR00663, EC 3.1.4.11
   H2O + PI pool → 1,2-diacylglycerol-LD-PI pool + H+ + inositol-1-phosphate  (cytosol)
   Genes: PLCB4 or PLCH1 or PLCD4 or PLCL1 or PLCG1 or PLCB2 or PLCE1 or PLCZ1 or PLCH2 or PLCB3 or PLCL2 or PLCD3 or PLCB1 or PLCD1 or PLCG2 or PLCXD2
   Evidence: PMID 11509606, 7356635
   MetaNetX MNXR102851 Closed in the default model.

5. MAR04308, EC 5.5.1.4
   inositol-1-phosphate → glucose-6-phosphate  (cytosol)
   Genes: ISYNA1
   Evidence: PMID 12941308
   KEGG R00840; MetaNetX MNXR101571

6. MAR06572, EC 5.5.1.4
   glucose-6-phosphate → 1D-myo-inositol-3-phosphate  (cytosol)
   Genes: ISYNA1
   KEGG R07324; MetaNetX MNXR101575

7. MAR06571, EC 3.1.3.25
   1D-myo-inositol-3-phosphate + H2O → inositol + Pi  (cytosol)
   Genes: BPNT2 or IMPA1 or IMPA2
   KEGG R01187; MetaNetX MNXR101574

8. MAR06539, EC 1.13.99.1
   inositol + O2 → glucuronate + H+ + H2O  (cytosol)
   Genes: MIOX
   Evidence: PMID 15504367, 2226462, 6822903
   Rhea 23697, 23696; KEGG R01184; MetaNetX MNXR100839 Closed in the default model.

9. MAR06540, EC 3.1.3.25
   H2O + inositol-1-phosphate → inositol + Pi  (cytosol)
   Genes: BPNT2 or IMPA1 or IMPA2
   Evidence: PMID 1319157, 2829849, 2906139, 2999094
   KEGG R01185; MetaNetX MNXR101570 Closed in the default model.

10. MAR06542, EC 2.7.1.137
   ATP + PI pool → 1-phosphatidyl-1D-myo-inositol-3-phosphate + ADP + H+  (cytosol)
   Genes: PIK3C3
   KEGG R03362 Closed in the default model.

11. MAR06543, EC 3.1.3.64
   1-phosphatidyl-1D-myo-inositol-3-phosphate + H2O → PI pool + Pi  (cytosol)
   Genes: MTMR12 or MTM1
   Evidence: PMID 7556092
   KEGG R03363; MetaNetX MNXR102704

12. MAR06546, EC 2.7.1.67
   ATP + PI pool → 1-phosphatidyl-1D-myo-inositol-4-phosphate + ADP + H+  (cytosol)
   Genes: PI4K2B or PI4KB or PI4K2A or PI4KA
   Evidence: PMID 7556092
   KEGG R03361; MetaNetX MNXR102763, MNXR102843

13. MAR06547, EC 3.1.3.-
   1-phosphatidyl-1D-myo-inositol-4-phosphate + H2O → PI pool + Pi  (cytosol)
   Genes: MTMR7 or PHPT1 or MTMR1 or MTMR2 or MTMR8 or TNS2 or NT5DC3 or FIG4 or PLPPR5 or NT5C or SGPP1 or CTDSPL2 or PTPRQ or MTMR6 or DUSP11 or PTPDC1 or PLPP7 or SGPP2 or MTMR14 or INPPL1 or PMPCA or INPP5F or NT5M or PLPP6 or SACM1L or MDP1
   Evidence: PMID 7556092
   KEGG R03361; MetaNetX MNXR102763, MNXR102843 Closed in the default model.

14. MAR06579, EC 2.7.1.68
   ATP + PI pool → 1-phosphatidyl-1D-myo-inositol-5-phosphate + ADP + H+  (cytosol)
   Genes: PIP5K1B or PIP5K1A or PIP5KL1 or PIP5K1C
   Evidence: PMID 9211928, 10231032, 11493657, 10358929 Closed in the default model.

15. MAR06554, EC 2.7.1.149
   1-phosphatidyl-1D-myo-inositol-5-phosphate + ATP → ADP + H+ + phosphatidylinositol-4,5-bisphosphate  (cytosol)
   Genes: PIP4K2A or PIP4K2C or PIP4K2B
   Evidence: PMID 9356448, 7567999, 11756679, 9295334, 7567999, 11756679, 9356448, 7556092
   KEGG R05803; MetaNetX MNXR102819 Closed in the default model.

16. MAR06552, EC 3.1.3.36
   H2O + phosphatidylinositol-4,5-bisphosphate → 1-phosphatidyl-1D-myo-inositol-4-phosphate + Pi  (cytosol)
   Genes: SYNJ2 or OCRL or INPP5E or SYNJ1 or INPP5B
   KEGG R04404; MetaNetX MNXR102726

17. MAR06548, EC 2.7.1.154
   1-phosphatidyl-1D-myo-inositol-4-phosphate + ATP → 1-phosphatidyl-1D-myo-inositol-3,4-bisphosphate + ADP + H+  (cytosol)
   Genes: (PIK3C2A and PIK3C2B) or PIK3C2G or PIK3R5
   KEGG R05795; MetaNetX MNXR102762

18. MAR06549, EC 3.1.3.66
   1-phosphatidyl-1D-myo-inositol-3,4-bisphosphate + H2O → 1-phosphatidyl-1D-myo-inositol-3-phosphate + Pi  (cytosol)
   Genes: INPP4A or INPP4B
   KEGG R07299; MetaNetX MNXR102682

19. MAR06544, EC 2.7.1.150
   1-phosphatidyl-1D-myo-inositol-3-phosphate + ATP → 1-phosphatidyl-myo-inositol-3,5-bisphosphate + ADP + H+  (cytosol)
   Genes: PIKFYVE
   Evidence: PMID 9211928, 10231032, 11493657, 10358929
   KEGG R05802; MetaNetX MNXR102711

20. MAR06545, EC 3.1.3.-
   1-phosphatidyl-myo-inositol-3,5-bisphosphate + H2O → 1-phosphatidyl-1D-myo-inositol-3-phosphate + Pi  (cytosol)
   Genes: MTMR7 or PHPT1 or MTMR1 or MTMR2 or MTMR8 or TNS2 or NT5DC3 or FIG4 or PLPPR5 or NT5C or SGPP1 or CTDSPL2 or PTPRQ or MTMR6 or DUSP11 or PTPDC1 or PLPP7 or SGPP2 or MTMR14 or INPPL1 or PMPCA or INPP5F or ASB12 or NT5M or PLPP6 or SACM1L or MDP1

21. MAR08813, EC 2.7.1.68
   1-phosphatidyl-1D-myo-inositol-3-phosphate + ATP → 1-phosphatidyl-1D-myo-inositol-3,4-bisphosphate + ADP + H+  (cytosol)
   Genes: PIP5K1B or PIP5K1A or PIP5KL1 or PIP5K1C
   MetaNetX MNXR102706 Closed in the default model.

22. MAR06550, EC 3.1.3.67
   1-phosphatidyl-1D-myo-inositol-3,4-bisphosphate + H2O → 1-phosphatidyl-1D-myo-inositol-4-phosphate + Pi  (cytosol)
   Genes: TPTE2 or PTEN
   KEGG R06875 Closed in the default model.

23. MAR06551, EC 2.7.1.68
   1-phosphatidyl-1D-myo-inositol-4-phosphate + ATP → ADP + H+ + phosphatidylinositol-4,5-bisphosphate  (cytosol)
   Genes: PIP5K1B or PIP5K1A or PIP5KL1 or PIP5K1C
   KEGG R03469; MetaNetX MNXR102789

24. MAR06553, EC 3.1.3.78
   H2O + phosphatidylinositol-4,5-bisphosphate → 1-phosphatidyl-1D-myo-inositol-5-phosphate + Pi  (cytosol)
   Genes: PIP4P2 or PIP4P1
   KEGG R08981 Closed in the default model.

25. MAR06583, EC 3.1.3.67
   1-phosphatidyl-1D-myo-inositol-5-phosphate + H2O → PI pool + Pi  (cytosol)
   Genes: TPTE2 or PTEN
   Evidence: PMID 7556092, 9367831 Closed in the default model.

26. MAR06587, EC 2.7.1.137
   1-phosphatidyl-1D-myo-inositol-5-phosphate + ATP → 1-phosphatidyl-myo-inositol-3,5-bisphosphate + ADP + H+  (cytosol)
   Genes: PIK3C3
   Evidence: PMID 9211928, 9043658, 11493657, 10358929 Closed in the default model.

27. MAR08824, EC 2.7.1.137
   1-phosphatidyl-1D-myo-inositol-5-phosphate + ATP → ADP + H+ + phosphatidylinositol-3,5-bisphosphate  (cytosol)
   Genes: PIK3C3
   MetaNetX MNXR102816 Closed in the default model.

28. MAR06591, EC 3.1.3.-
   H2O + phosphatidylinositol-3,5-bisphosphate → 1-phosphatidyl-1D-myo-inositol-5-phosphate + Pi  (cytosol)
   Genes: MTMR7 or PHPT1 or MTMR1 or MTMR2 or MTMR8 or TNS2 or NT5DC3 or FIG4 or PLPPR5 or NT5C or SGPP1 or CTDSPL2 or PTPRQ or MTMR6 or DUSP11 or PTPDC1 or PLPP7 or SGPP2 or MTMR14 or INPPL1 or PMPCA or INPP5F or NT5M or PLPP6 or SACM1L or MDP1
   Evidence: PMID 7556092
   MetaNetX MNXR102702 Closed in the default model.

29. MAR06595, EC 2.7.1.68
   ATP + phosphatidylinositol-3,5-bisphosphate → ADP + H+ + phosphatidylinositol-3,4,5-trisphosphate  (cytosol)
   Genes: PIP5K1B or PIP5K1A or PIP5KL1 or PIP5K1C
   Evidence: PMID 9211928, 10231032, 11493657, 10358929 Closed in the default model.

30. MAR06556, EC 3.1.3.67
   H2O + phosphatidylinositol-3,4,5-trisphosphate → phosphatidylinositol-4,5-bisphosphate + Pi  (cytosol)
   Genes: TPTE2 or PTEN
   KEGG R04513; MetaNetX MNXR102677 Closed in the default model.

31. MAR06555, EC 2.7.1.153
   ATP + phosphatidylinositol-4,5-bisphosphate → ADP + H+ + phosphatidylinositol-3,4,5-trisphosphate  (cytosol)
   Genes: (PIK3CA and PIK3R1) or PIK3CB or PIK3R2 or PIK3CG or PIK3R3 or HCST or PIK3R5 or PIK3CD or PIK3R6
   KEGG R04545; MetaNetX MNXR102715 Closed in the default model.

32. MAR06557, EC 3.1.3.-
   H2O + phosphatidylinositol-3,4,5-trisphosphate → 1-phosphatidyl-1D-myo-inositol-3,4-bisphosphate + Pi  (cytosol)
   Genes: MTMR7 or PHPT1 or MTMR1 or MTMR2 or MTMR8 or TNS2 or NT5DC3 or FIG4 or PLPPR5 or NT5C or SGPP1 or CTDSPL2 or PTPRQ or MTMR6 or DUSP11 or PTPDC1 or PLPP7 or SGPP2 or MTMR14 or INPPL1 or PMPCA or INPP5F or ASB12 or NT5M or PLPP6 or SACM1L or MDP1
   Evidence: PMID 7556092
   KEGG R09827 Closed in the default model.

33. MAR06592, EC 2.7.1.68
   1-phosphatidyl-1D-myo-inositol-3,4-bisphosphate + ATP → ADP + H+ + phosphatidylinositol-3,4,5-trisphosphate  (cytosol)
   Genes: PIP5K1B or PIP5K1A or PIP5KL1 or PIP5K1C
   Evidence: PMID 9211928, 10231032, 11493657, 10358929 Closed in the default model.

34. MAR06558, EC 3.1.3.67
   H2O + phosphatidylinositol-3,4,5-trisphosphate → phosphatidylinositol-3,5-bisphosphate + Pi  (cytosol)
   Genes: TPTE2 or PTEN
   Evidence: PMID 7556092 Closed in the default model.

35. MAR06559, EC 3.1.4.11
   H2O + phosphatidylinositol-4,5-bisphosphate → 1,2-diacylglycerol-LD-PI pool + D-myo-inositol-1,4,5-trisphosphate + H+  (cytosol)
   Genes: PLCB4 or PLCH1 or PLCD4 or PLCL1 or PLCG1 or PLCB2 or PLCE1 or PLCZ1 or PLCH2 or PLCB3 or PLCL2 or PLCD3 or PLCB1 or PLCD1 or PLCG2 or PLCXD2
   KEGG R03435; MetaNetX MNXR108168

36. MAR06560, EC 3.1.3.56
   D-myo-inositol-1,4,5-trisphosphate + H2O → 1D-myo-inositol-1,4-bisphosphate + Pi  (cytosol)
   Genes: INPP5A or INPP5K or INPP5J
   KEGG R03394; MetaNetX MNXR108142 Closed in the default model.

37. MAR06561, EC 3.1.3.57
   1D-myo-inositol-1,4-bisphosphate + H2O → 1D-myo-inositol-4-phosphate + Pi  (cytosol)
   Genes: INPP1
   KEGG R03393; MetaNetX MNXR108141 Closed in the default model.

38. MAR06562, EC 3.1.3.25
   1D-myo-inositol-4-phosphate + H2O → inositol + Pi  (cytosol)
   Genes: BPNT2 or IMPA1 or IMPA2
   KEGG R01186; MetaNetX MNXR101579 Closed in the default model.

39. MAR08806
   1D-myo-inositol-1,4-bisphosphate + H2O → inositol-1-phosphate + Pi  (cytosol)
   MetaNetX MNXR101567 Closed in the default model.

40. MAR06563, EC 2.7.1.127
   ATP + D-myo-inositol-1,4,5-trisphosphate → 1D-myo-inositol-1,3,4,5-tetrakisphosphate + ADP + H+  (cytosol)
   Genes: ITPKC or ITPKA or ITPKB
   KEGG R03433; MetaNetX MNXR108166

41. MAR06564, EC 3.1.3.62
   1D-myo-inositol-1,3,4,5-tetrakisphosphate + H2O → D-myo-inositol-1,4,5-trisphosphate + Pi  (cytosol)
   Genes: MINPP1
   KEGG R03434; MetaNetX MNXR108167 Closed in the default model.

42. MAR06573, EC 2.7.1.151
   ATP + D-myo-inositol-1,4,5-trisphosphate → 1D-myo-inositol-1,4,5,6-tetrakisphosphate + ADP + H+  (cytosol)
   Genes: IPMK
   KEGG R05800; MetaNetX MNXR109847 Closed in the default model.

43. MAR06574, EC 2.7.1.151
   1D-myo-inositol-1,4,5,6-tetrakisphosphate + ATP → 1D-myo-inositol-1,3,4,5,6-pentakisphosphate + ADP + H+  (cytosol)
   Genes: IPMK
   KEGG R05801; MetaNetX MNXR109848 Closed in the default model.

44. MAR06576, EC 2.7.1.158
   1D-myo-inositol-1,3,4,5,6-pentakisphosphate + ATP → ADP + H+ + myo-inositol-hexakisphosphate  (cytosol)
   Genes: IPPK
   KEGG R05202; MetaNetX MNXR109392 Closed in the default model.

45. MAR07652, EC 2.7.4.21
   ATP + myo-inositol-hexakisphosphate → 5-pp-inspP5 + ADP  (cytosol)
   Genes: IP6K2 or PPIP5K2 or IP6K3 or PPIP5K1 or IP6K1
   KEGG R09087; MetaNetX MNXR101584 Closed in the default model.

46. MAR07655, EC 3.6.1.52
   5-pp-inspP5 + H2O → H+ + myo-inositol-hexakisphosphate + Pi  (cytosol)
   Genes: NUDT10 or NUDT4 or NUDT11 or NUDT3
   KEGG R05779; MetaNetX MNXR103044 Closed in the default model.

47. MAR07656, EC 2.7.4.24
   5-pp-inspP5 + ATP → 1D-myo-inositol-bisdiphosphate-tetrakisphosphate + ADP  (cytosol)
   Genes: PPIP5K2 or PPIP5K1
   KEGG R08964; MetaNetX MNXR112453 Closed in the default model.

48. MAR08835, EC 2.7.4.21
   1D-myo-inositol-bisdiphosphate-tetrakisphosphate + 2 H2O → 1D-myo-inositol-1,3,4,5,6-pentakisphosphate + H+ + Pi + PPi  (cytosol)
   Genes: IP6K2 or PPIP5K2 or IP6K3 or PPIP5K1 or IP6K1
   MetaNetX MNXR101556 Closed in the default model.

49. MAR10067
   1D-myo-inositol-1,3,4,5,6-pentakisphosphate + H2O → 1D-myo-inositol-1,4,5,6-tetrakisphosphate + Pi  (cytosol)
   Genes: IPMK Closed in the default model.

50. MAR10068
   1D-myo-inositol-1,4,5,6-tetrakisphosphate + H2O → D-myo-inositol-1,4,5-trisphosphate + Pi  (cytosol) Closed in the default model.

51. MAR06565, EC 3.1.3.56, 3.1.3.86
   1D-myo-inositol-1,3,4,5-tetrakisphosphate + H2O → 1D-myo-inositol-1,3,4-trisphosphate + Pi  (cytosol)
   Genes: INPP5A or INPP5K or INPP5D or INPP5J
   KEGG R03430; MetaNetX MNXR108164

52. MAR06566, EC 2.7.1.159
   1D-myo-inositol-1,3,4-trisphosphate + ATP → 1D-myo-inositol-1,3,4,5-tetrakisphosphate + ADP + H+  (cytosol)
   Genes: ITPK1
   KEGG R03428; MetaNetX MNXR108162 Closed in the default model.

53. MAR06567, EC 2.7.1.159
   1D-myo-inositol-1,3,4-trisphosphate + ATP → 1D-myo-inositol-1,3,4,6-tetrakisphosphate + ADP + H+  (cytosol)
   Genes: ITPK1
   KEGG R03429; MetaNetX MNXR108163 Closed in the default model.

54. MAR06568, EC 2.7.1.140
   1D-myo-inositol-1,3,4,6-tetrakisphosphate + ATP → 1D-myo-inositol-1,3,4,5,6-pentakisphosphate + ADP + H+  (cytosol)
   Genes: IPMK
   KEGG R03478; MetaNetX MNXR108200 Closed in the default model.

55. MAR06569, EC 3.1.3.57
   1D-myo-inositol-1,3,4-trisphosphate + H2O → 1D-myo-inositol-3,4-bisphosphate + Pi  (cytosol)
   Genes: INPP1
   KEGG R03427; MetaNetX MNXR108161

56. MAR06570, EC 3.1.3.66
   1D-myo-inositol-3,4-bisphosphate + H2O → 1D-myo-inositol-3-phosphate + Pi  (cytosol)
   Genes: INPP4A or INPP4B
   KEGG R04372; MetaNetX MNXR108849

57. MAR08801
   1D-myo-inositol-1,3,4-trisphosphate + H2O → inositol-1,3-bisphosphate + Pi  (cytosol)
   MetaNetX MNXR101560

58. MAR08802
   H2O + inositol-1,3-bisphosphate → inositol-1-phosphate + Pi  (cytosol)
   Genes: MTM1
   KEGG R03330; MetaNetX MNXR101563

59. MAR08822, EC 3.1.4.11
   1-phosphatidyl-1D-myo-inositol-4-phosphate + H2O → 1,2-diacylglycerol-LD-PI pool + 1D-myo-inositol-1,4-bisphosphate + H+  (cytosol)
   Genes: PLCB4 or PLCH1 or PLCD4 or PLCL1 or PLCG1 or PLCB2 or PLCE1 or PLCZ1 or PLCH2 or PLCB3 or PLCL2 or PLCD3 or PLCB1 or PLCD1 or PLCG2 or PLCXD2
   MetaNetX MNXR102790 Closed in the default model.

60. MAR08815, EC 2.7.1.68
   1-phosphatidyl-1D-myo-inositol-3-phosphate + ATP → ADP + H+ + phosphatidylinositol-3,5-bisphosphate  (cytosol)
   Genes: PIP5K1B or PIP5K1A or PIP5KL1 or PIP5K1C
   MetaNetX MNXR102709 Closed in the default model.

61. MAR06580, EC 2.7.1.68
   ATP + PI pool → 1-phosphatidyl-1D-myo-inositol-5-phosphate + ADP + H+  (Golgi apparatus)
   Genes: PIP5K1B or PIP5K1A or PIP5KL1 or PIP5K1C
   Evidence: PMID 9211928, 10231032, 11493657, 10358929
   MetaNetX MNXR102845 Closed in the default model.

62. MAR06584, EC 3.1.3.67
   1-phosphatidyl-1D-myo-inositol-5-phosphate + H2O → PI pool + Pi  (Golgi apparatus)
   Genes: TPTE2 or PTEN
   Evidence: PMID 7556092, 9367831 Closed in the default model.

63. MAR06581, EC 2.7.1.68
   ATP + PI pool → 1-phosphatidyl-1D-myo-inositol-5-phosphate + ADP + H+  (endoplasmic reticulum)
   Genes: PIP5K1B or PIP5K1A or PIP5KL1 or PIP5K1C
   Evidence: PMID 9211928, 10231032, 11493657, 10358929
   MetaNetX MNXR102845 Closed in the default model.

64. MAR06585, EC 3.1.3.67
   1-phosphatidyl-1D-myo-inositol-5-phosphate + H2O → PI pool + Pi  (endoplasmic reticulum)
   Genes: TPTE2 or PTEN
   Evidence: PMID 7556092, 9367831
   MetaNetX MNXR103512 Closed in the default model.

65. MAR08799, EC 2.7.1.151
   1D-myo-inositol-1,3,4,5-tetrakisphosphate + ATP → 1D-myo-inositol-1,3,4,5,6-pentakisphosphate + ADP + H+  (nucleus)
   Genes: IPMK
   MetaNetX MNXR101558 Closed in the default model.

66. MAR08803, EC 2.7.1.151
   1D-myo-inositol-1,4,5,6-tetrakisphosphate + ATP → 1D-myo-inositol-1,3,4,5,6-pentakisphosphate + ADP + H+  (nucleus)
   Genes: IPMK
   KEGG R05801; MetaNetX MNXR95817 Closed in the default model.

67. MAR08804, EC 2.7.1.151
   ATP + D-myo-inositol-1,4,5-trisphosphate → 1D-myo-inositol-1,4,5,6-tetrakisphosphate + ADP + H+  (nucleus)
   Genes: IPMK
   KEGG R05800; MetaNetX MNXR95818 Closed in the default model.

68. MAR08805, EC 2.7.1.151
   ATP + D-myo-inositol-1,4,5-trisphosphate → 1D-myo-inositol-1,3,4,5-tetrakisphosphate + ADP + H+  (nucleus)
   Genes: IPMK
   KEGG R03433; MetaNetX MNXR101564 Closed in the default model.

69. MAR08807, EC 3.1.3.67
   H2O + phosphatidylinositol-3,4,5-trisphosphate → phosphatidylinositol-4,5-bisphosphate + Pi  (nucleus)
   Genes: PTEN
   KEGG R04513; MetaNetX MNXR102661

70. MAR08816
   ATP + phosphatidylinositol-4,5-bisphosphate → ADP + H+ + phosphatidylinositol-3,4,5-trisphosphate  (nucleus)
   Genes: PIK3CB or PIK3CG or PIK3CA or PIK3CD
   KEGG R04545; MetaNetX MNXR102714

71. MAR08808
   H2O + phosphatidylinositol-3,4,5-trisphosphate → 1-phosphatidyl-1D-myo-inositol-3,4-bisphosphate + Pi  (nucleus)
   Genes: INPPL1 or INPP5D
   KEGG R09827; MetaNetX MNXR102678 Closed in the default model.

72. MAR08809
   1-phosphatidyl-1D-myo-inositol-3,4-bisphosphate + H2O → 1-phosphatidyl-1D-myo-inositol-4-phosphate + Pi  (nucleus)
   Genes: MTM1
   KEGG R06875; MetaNetX MNXR102681

73. MAR08819
   1-phosphatidyl-1D-myo-inositol-4-phosphate + ATP → 1-phosphatidyl-1D-myo-inositol-3,4-bisphosphate + ADP + H+  (nucleus)
   Genes: (PIK3C2A and PIK3C2B) or PIK3C2G
   KEGG R05795; MetaNetX MNXR102746

74. MAR08810
   1-phosphatidyl-1D-myo-inositol-3,4-bisphosphate + H2O → 1-phosphatidyl-1D-myo-inositol-3-phosphate + Pi  (nucleus)
   Genes: INPP4A or INPP4B
   KEGG R07299; MetaNetX MNXR102683

75. MAR08812
   1-phosphatidyl-1D-myo-inositol-3-phosphate + H2O → PI pool + Pi  (nucleus)
   Genes: MTM1
   KEGG R03363; MetaNetX MNXR102704

76. MAR08829
   ATP + PI pool → 1-phosphatidyl-1D-myo-inositol-3-phosphate + ADP + H+  (nucleus)
   Genes: PIK3C3
   KEGG R03362; MetaNetX MNXR102823 Closed in the default model.

77. MAR08814
   1-phosphatidyl-1D-myo-inositol-3-phosphate + ATP → 1-phosphatidyl-1D-myo-inositol-3,4-bisphosphate + ADP + H+  (nucleus)
   Genes: PIP5K1B or PIP5K1A or PIP5KL1 or PIP5K1C
   MetaNetX MNXR102706 Closed in the default model.

78. MAR08811
   1-phosphatidyl-1D-myo-inositol-3,4-bisphosphate + ATP → ADP + H+ + phosphatidylinositol-3,4,5-trisphosphate  (nucleus)
   Genes: PIP5K1B or PIP5K1A or PIP5KL1 or PIP5K1C
   MetaNetX MNXR102684 Closed in the default model.

79. MAR08830
   ATP + PI pool → 1-phosphatidyl-1D-myo-inositol-4-phosphate + ADP + H+  (nucleus)
   Genes: PI4K2B or PI4KB or PI4K2A or PI4KA
   KEGG R03361; MetaNetX MNXR102825

80. MAR08820
   1-phosphatidyl-1D-myo-inositol-4-phosphate + H2O → PI pool + Pi  (nucleus)
   KEGG R03361; MetaNetX MNXR102763 Closed in the default model.

81. MAR08831
   ATP + PI pool → 1-phosphatidyl-1D-myo-inositol-5-phosphate + ADP + H+  (nucleus)
   Genes: PIP5K1B or PIP5K1A or PIP5KL1 or PIP5K1C
   MetaNetX MNXR102844

82. MAR08826
   1-phosphatidyl-1D-myo-inositol-5-phosphate + ATP → ADP + H+ + phosphatidylinositol-4,5-bisphosphate  (nucleus)
   Genes: PIP4K2A or PIP4K2C or PIP4K2B
   KEGG R05803; MetaNetX MNXR102818 Closed in the default model.

83. MAR08817
   H2O + phosphatidylinositol-4,5-bisphosphate → 1-phosphatidyl-1D-myo-inositol-4-phosphate + Pi  (nucleus)
   Genes: SYNJ2 or OCRL or INPP5E or SYNJ1 or INPP5B
   KEGG R04404; MetaNetX MNXR102718

84. MAR08821
   1-phosphatidyl-1D-myo-inositol-4-phosphate + ATP → ADP + H+ + phosphatidylinositol-4,5-bisphosphate  (nucleus)
   Genes: PIP5K1B or PIP5K1A or PIP5KL1 or PIP5K1C
   KEGG R03469; MetaNetX MNXR102765 Closed in the default model.

85. MAR08818, EC 3.1.4.11
   H2O + phosphatidylinositol-4,5-bisphosphate → D-myo-inositol-1,4,5-trisphosphate + H+ + 1,2-diacylglycerol-LD-PI pool  (nucleus)
   Genes: PLCB4 or PLCD4 or PLCG1 or PLCB2 or PLCE1 or PLCZ1 or PLCB3 or PLCD3 or PLCB1 or PLCD1 or PLCG2
   KEGG R03435; MetaNetX MNXR102727 Closed in the default model.

86. MAR08823, EC 3.1.4.11
   1-phosphatidyl-1D-myo-inositol-4-phosphate + H2O → 1D-myo-inositol-1,4-bisphosphate + H+ + 1,2-diacylglycerol-LD-PI pool  (nucleus)
   Genes: PLCB1
   MetaNetX MNXR102790 Closed in the default model.

87. MAR08833, EC 3.1.4.11
   H2O + PI pool → H+ + inositol-1-phosphate + 1,2-diacylglycerol-LD-PI pool  (nucleus)
   Genes: PLCB1
   MetaNetX MNXR102851 Closed in the default model.